ModelinRefCondition_thmpp (SystemsBioinformatics/cbmpy): Starch and sucrose metabolism
Organism: an organism or community that the file does not name
3 reactions.
The model file names no subsystems; reactions are grouped by the subsystem or pathway that their identifiers have in BiGG, VMH, KEGG or MetaCyc, so a group may be only a fragment of its pathway.

reaction | equation | compartment | EC | gene rule | PMID
glucosylglycerol-phosphate synthase | Glycerol 3-phosphate + ADPglucose -> ADP + H+ + 2-(beta-D-Glucosyl)-sn-glycerol 3-phosphate | cytosol | 2.4.1.213 | - | -
glucosylglycerol 3-phosphatase | H2O + 2-(beta-D-Glucosyl)-sn-glycerol 3-phosphate -> Phosphate + 2-(beta-D-Glucosyl)-sn-glycerol | cytosol | 3.1.3.69 | - | -
alpha-glucosidase | H2O + Maltose -> 2 D-Glucose | cytosol | 3.2.1.20 | - | -